Cardiolipin Biosynthesis CL(22:6(4Z,7Z,10Z,13Z,16Z,19Z)/16:1(9Z)/18:4(6Z,9Z,12Z,15Z)/16:0) (SMP0237192)

Organism: Homo sapiens
Category: Metabolite Pathway / Metabolic

Description:
Cardiolipin (CL) is an important component of the inner mitochondrial membrane where it constitutes about 20% of the total lipid composition. It is essential for the optimal function of numerous enzymes that are involved in mitochondrial energy metabolism (Wikipedia). Cardiolipin biosynthesis occurs mainly in the mitochondria, but there also exists an alternative synthesis route for CDP-diacylglycerol that takes place in the endoplasmic reticulum. This second route may supplement this pathway. All membrane-localized enzymes are coloured dark green in the image. First, dihydroxyacetone phosphate (or glycerone phosphate) from glycolysis is used by the cytosolic enzyme glycerol-3-phosphate dehydrogenase [NAD(+)] to synthesize sn-glycerol 3-phosphate. Second, the mitochondrial outer membrane enzyme glycerol-3-phosphate acyltransferase esterifies an acyl-group to the sn-1 position of sn-glycerol 3-phosphate to form 1-acyl-sn-glycerol 3-phosphate (lysophosphatidic acid or LPA). Third, the enzyme 1-acyl-sn-glycerol-3-phosphate acyltransferase converts LPA into phosphatidic acid (PA or 1,2-diacyl-sn-glycerol 3-phosphate) by esterifying an acyl-group to the sn-2 position of the glycerol backbone. PA is then transferred to the inner mitochondrial membrane to continue cardiolipin synthesis. Fourth, magnesium-dependent phosphatidate cytidylyltransferase catalyzes the conversion of PA into CDP-diacylglycerol. Fifth, CDP-diacylglycerol--glycerol-3-phosphate 3-phosphatidyltransferase synthesizes phosphatidylglycerophosphate (PGP). Sixth, phosphatidylglycerophosphatase and protein-tyrosine phosphatase dephosphorylates PGP to form phosphatidylglycerol (PG). Last, cardiolipin synthase catalyzes the synthesis of cardiolipin by transferring a phosphatidyl group from a second CDP-diacylglycerol to PG. It requires a divalent metal cation cofactor.

Reactions among these elements:
1. Dihydroxyacetone phosphate + NADH => Glycerol 3-phosphate + NAD; catalyst: Glycerol-3-phosphate dehydrogenase [NAD(+)], cytoplasmic (GPD1)
2. Docosahexaenoyl-CoA + Glycerol 3-phosphate => Coenzyme A + LysoPA(22:6(4Z,7Z,10Z,13Z,16Z,19Z)/0:0); catalyst: Glycerol-3-phosphate acyltransferase (GPAM)
3. LysoPA(22:6(4Z,7Z,10Z,13Z,16Z,19Z)/0:0) + Palmitoleyl-CoA => PA(22:6(4Z,7Z,10Z,13Z,16Z,19Z)/16:1(9Z)) + Coenzyme A; catalyst: 1-Acyl-sn-glycerol-3-phosphate acyltransferase epsilon (AGPAT5)
4. Cytidine triphosphate + PA(22:6(4Z,7Z,10Z,13Z,16Z,19Z)/16:1(9Z)) => Pyrophosphate + CDP-DG(22:6(4Z,7Z,10Z,13Z,16Z,19Z)/16:1(9Z)); catalyst: Phosphatidate cytidylyltransferase 2 (CDS2)
5. CDP-DG(22:6(4Z,7Z,10Z,13Z,16Z,19Z)/16:1(9Z)) + Glycerol 3-phosphate => PGP(22:6(4Z,7Z,10Z,13Z,16Z,19Z)/16:1(9Z)) + Cytidine monophosphate; catalyst: CDP-diacylglycerol--glycerol-3-phosphate 3-phosphatidyltransferase, mitochondrial (PGS1)

Proteins:
Glycerol-3-phosphate dehydrogenase [NAD(+)], cytoplasmic (GPD1, P21695); 1-Acyl-sn-glycerol-3-phosphate acyltransferase epsilon (AGPAT5, Q9NUQ2); Phosphatidate cytidylyltransferase 2 (CDS2, O95674); CDP-diacylglycerol--glycerol-3-phosphate 3-phosphatidyltransferase, mitochondrial (PGS1, Q32NB8); Phosphatidylglycerophosphatase and protein-tyrosine phosphatase 1 (PTPMT1, Q8WUK0); Cardiolipin synthase (CRLS1, Q9UJA2); Glycerol-3-phosphate acyltransferase

Genes in the diagram:
GPAM

Metabolites:
CDP-DG(22:6(4Z,7Z,10Z,13Z,16Z,19Z)/16:1(9Z)); Coenzyme A; Cytidine monophosphate; Cytidine triphosphate; Dihydroxyacetone phosphate; Docosahexaenoyl-CoA; Glycerol 3-phosphate; Hydrogen Ion; LysoPA(22:6(4Z,7Z,10Z,13Z,16Z,19Z)/0:0); NAD; NADH; PA(22:6(4Z,7Z,10Z,13Z,16Z,19Z)/16:1(9Z)); Palmitoleyl-CoA; PG(16:0/16:0); PGP(22:6(4Z,7Z,10Z,13Z,16Z,19Z)/16:1(9Z)); Phosphate; Pyrophosphate; Water

References:
PMID 16678169, PMID 21173190, PMID 22409430, PMID 18238778, PMID 24549054, PMID 7772607, PMID 14702039, PMID 17974005